Histidine metabolism in an organism or community that the file does not name
Subsystem of TBhypo2152 (joshamilton/Hamilton_acI_2017), a genome-scale metabolic model of an organism or community that the file does not name. It holds 11 reactions and 11 genes.
The model file names no subsystems; reactions are grouped by the subsystem or pathway that their identifiers have in BiGG, VMH, KEGG or MetaCyc, so a group may be only a fragment of its pathway.

- L-histidinol-phosphate → L-Histidinol in the cytosol. L-Histidinol-phosphate phosphohydrolase (EC 3.1.3.15), encoded by TBhypo2152_CDS_1672.
- L-Histidinol ⇌ L-Histidinal in the cytosol. L-Histidinol:NAD+ oxidoreductase (EC 1.1.1.23), encoded by TBhypo2152_CDS_1560.
- L-Histidinal → L-Histidine in the cytosol. L-Histidinal:NAD+ oxidoreductase (EC 1.1.1.23), encoded by TBhypo2152_CDS_1560.
- Imidazole acetaldehyde → 4-Imidazoleacetate in the cytosol. Imidazole acetaldehyde:NAD+ oxidoreductase (EC 1.2.1.3), encoded by TBhypo2152_CDS_1703.
- L-histidinol-phosphate ⇌ imidazole acetol-phosphate in the cytosol. 5-Amino-2-oxopentanoate:2-oxoglutarate aminotransferase (EC 2.6.1.9), encoded by TBhypo2152_CDS_1561 and unknown gene.
- ATP + PRPP → Phosphoribosyl-ATP in the cytosol. 1-(5-Phospho-D-ribosyl)-ATP:pyrophosphate phosphoribosyl-transferase (EC 2.4.2.17), encoded by TBhypo2152_CDS_1215.
- Phosphoribosyl-ATP → Phosphoribosyl-AMP in the cytosol. Phosphoribosyl-ATP pyrophosphohydrolase (EC 3.6.1.31), encoded by TBhypo2152_CDS_1216 and TBhypo2152_CDS_1566.
- Phosphoribosyl-AMP ⇌ phosphoribosylformiminoaicar-phosphate in the cytosol. 1-(5-phospho-D-ribosyl)-AMP 1,6-hydrolase (EC 3.5.4.19), encoded by TBhypo2152_CDS_1216 and TBhypo2152_CDS_1566.
- phosphoribosylformiminoaicar-phosphate ⇌ phosphoribulosylformimino-AICAR-phosphate in the cytosol. N-(5'-Phospho-D-ribosylformimino)-5-amino-1- (EC 5.3.1.16), encoded by TBhypo2152_CDS_1564.
- phosphoribulosylformimino-AICAR-phosphate → D-erythro-imidazol-glycerol-phosphate + AICAR in the cytosol. Imidazole-glycerol-3-phosphate synthase (EC 2.4.2.-, 4.1.3.-, 4.3.2.10), encoded by TBhypo2152_CDS_1565 and TBhypo2152_CDS_1563.
- D-erythro-imidazol-glycerol-phosphate → imidazole acetol-phosphate in the cytosol. D-erythro-1-(Imidazol-4-yl)glycerol 3-phosphate hydro-lyase (EC 4.2.1.19), encoded by TBhypo2152_CDS_1562.

Genes: TBhypo2152_CDS_1672, TBhypo2152_CDS_1703, TBhypo2152_CDS_1216, TBhypo2152_CDS_1566, TBhypo2152_CDS_1564, TBhypo2152_CDS_1561, TBhypo2152_CDS_1560, TBhypo2152_CDS_1562, TBhypo2152_CDS_1215, TBhypo2152_CDS_1565, TBhypo2152_CDS_1563